A KEGG organism pathway
Organism: Peromyscus maniculatus bairdii (prairie deer mouse) (Eukaryotes > Animals > Mammals > Rodents)
Projected from a reference pathway through KEGG orthologs, so not all of it need apply to this organism.
Only part of this genome's gene assignments is listed here.

[Reaction sequence 1]
(1) beta-D-Glucose 6-phosphate <=> D-Glucono-1,5-lactone 6-phosphate. beta-D-Glucose 6-phosphate + NADP+ <=> D-Glucono-1,5-lactone 6-phosphate + NADPH + H+ (R02736, EC 1.1.1.363, 1.1.1.49). Catalysed by glucose-6-phosphate 1-dehydrogenase: G6pd (102918733). Alternatively: beta-D-Glucose 6-phosphate + NAD+ <=> D-Glucono-1,5-lactone 6-phosphate + NADH + H+ (R10907, EC 1.1.1.363). Catalysed by glucose-6-phosphate 1-dehydrogenase: G6pd.
(2) D-Glucono-1,5-lactone 6-phosphate <=> 6-Phospho-D-gluconate. D-Glucono-1,5-lactone 6-phosphate + H2O <=> 6-Phospho-D-gluconate (R02035, EC 3.1.1.31). Catalysed by 6-phosphogluconolactonase: Pgls (102918196).
(3) 6-Phospho-D-gluconate <=> D-Ribulose 5-phosphate. 6-Phospho-D-gluconate + NADP+ <=> D-Ribulose 5-phosphate + CO2 + NADPH + H+ (R01528, EC 1.1.1.44). Catalysed by 6-phosphogluconate dehydrogenase: Pgd (102903883). Alternatively: 6-Phospho-D-gluconate + NAD+ <=> D-Ribulose 5-phosphate + CO2 + NADH + H+ (R10221, EC 1.1.1.343). Catalysed by 6-phosphogluconate dehydrogenase: Pgd.

[Reaction sequence 2 (genes listed for only part of it)]
(1) D-Fructose 6-phosphate + D-Glyceraldehyde 3-phosphate <=> D-Erythrose 4-phosphate + D-Xylulose 5-phosphate (R01067, EC 2.2.1.1). Catalysed by transketolase: Tktl2 (102903633), Tktl1 (102911043), Tkt (102928138).
(2) D-Erythrose 4-phosphate + D-Fructose 6-phosphate <=> Sedoheptulose 7-phosphate + D-Glyceraldehyde 3-phosphate. Sedoheptulose 7-phosphate + D-Glyceraldehyde 3-phosphate <=> D-Erythrose 4-phosphate + D-Fructose 6-phosphate (R08575, EC 2.2.1.2). Catalysed by transaldolase: Taldo1 (102910438).
(3) Sedoheptulose 7-phosphate + D-Glyceraldehyde 3-phosphate <=> D-Ribose 5-phosphate + D-Xylulose 5-phosphate (R01641, EC 2.2.1.1). Catalysed by transketolase: Tktl2, Tktl1, Tkt.
(4) D-Xylulose 5-phosphate <=> D-Ribulose 5-phosphate. Reaction R01529.
(5) D-Ribulose 5-phosphate <=> D-Ribose 5-phosphate. D-Ribose 5-phosphate <=> D-Ribulose 5-phosphate (R01056, EC 5.3.1.6). Catalysed by ribose 5-phosphate isomerase A: Rpia (102904326).

[Reaction sequence 3 (genes listed for only part of it)]
(1) beta-D-Glucose 6-phosphate <=> D-Glucono-1,5-lactone 6-phosphate. Reaction R02736 (G6pd), as in step 1 of reaction sequence 1. Alternatively: Reaction R10907 (G6pd), as in step 1 of reaction sequence 1.
(2) D-Glucono-1,5-lactone 6-phosphate <=> 6-Phospho-D-gluconate. Reaction R02035 (Pgls), as in step 2 of reaction sequence 1.
(3) 6-Phospho-D-gluconate <=> D-Ribulose 5-phosphate. Reaction R01528 (Pgd), as in step 3 of reaction sequence 1. Alternatively: Reaction R10221 (Pgd), as in step 3 of reaction sequence 1.
(4) D-Ribulose 5-phosphate <=> D-Xylulose 5-phosphate. Reaction R01529.
(5) From the product of step 3: D-Ribulose 5-phosphate <=> D-Ribose 5-phosphate. Reaction R01056 (Rpia), as in step 5 of reaction sequence 2.
(6) D-Ribose 5-phosphate + D-Xylulose 5-phosphate <=> Sedoheptulose 7-phosphate + D-Glyceraldehyde 3-phosphate. Reaction R01641 (Tktl2, Tktl1, Tkt), as in step 3 of reaction sequence 2.
(7) Sedoheptulose 7-phosphate + D-Glyceraldehyde 3-phosphate <=> D-Erythrose 4-phosphate + D-Fructose 6-phosphate. Reaction R08575 (Taldo1), as in step 2 of reaction sequence 2.
(8) D-Erythrose 4-phosphate + D-Xylulose 5-phosphate <=> D-Fructose 6-phosphate + D-Glyceraldehyde 3-phosphate. Reaction R01067 (Tktl2, Tktl1, Tkt), as in step 1 of reaction sequence 2.
(9) D-Fructose 6-phosphate <=> alpha-D-Glucose 6-phosphate. alpha-D-Glucose 6-phosphate <=> D-Fructose 6-phosphate (R13199, EC 5.3.1.9). Catalysed by glucose-6-phosphate isomerase: Gpi (102917161).
(10) alpha-D-Glucose 6-phosphate <=> beta-D-Glucose 6-phosphate (R02739, EC 5.3.1.9). Catalysed by glucose-6-phosphate isomerase: Gpi.

[Reaction sequence 4 (genes listed for only part of it)]
(1) CO2 + D-Ribulose 1,5-bisphosphate <=> 3-Phospho-D-glycerate. Reaction R00024.
(2) 3-Phospho-D-glycerate <=> 3-Phospho-D-glyceroyl phosphate. ATP + 3-Phospho-D-glycerate <=> ADP + 3-Phospho-D-glyceroyl phosphate (R01512, EC 2.7.2.3). Catalysed by phosphoglycerate kinase: Pgk1 (102903975), 121826328.
(3) 3-Phospho-D-glyceroyl phosphate <=> D-Glyceraldehyde 3-phosphate. D-Glyceraldehyde 3-phosphate + Orthophosphate + NAD+ <=> 3-Phospho-D-glyceroyl phosphate + NADH + H+ (R01061, EC 1.2.1.12). Catalysed by glyceraldehyde 3-phosphate dehydrogenase (phosphorylating): 102904208, Gapdh (102905215).
(4) D-Glyceraldehyde 3-phosphate <=> Glycerone phosphate (R01015, EC 5.3.1.1). Catalysed by triosephosphate isomerase (TIM): Tpi1 (102924584).
(5) D-Glyceraldehyde 3-phosphate + Glycerone phosphate <=> D-Fructose 1,6-bisphosphate. D-Fructose 1,6-bisphosphate <=> Glycerone phosphate + D-Glyceraldehyde 3-phosphate (R01068, EC 4.1.2.13). Catalysed by fructose-bisphosphate aldolase, class I: Aldoc (102904425), Aldob (102912635), Aldoa (102922670).
(6) D-Fructose 1,6-bisphosphate <=> D-Fructose 6-phosphate. D-Fructose 1,6-bisphosphate + H2O <=> D-Fructose 6-phosphate + Orthophosphate (R00762, EC 3.1.3.11). Catalysed by fructose-1,6-bisphosphatase I: 102925697, Fbp1 (102926013).
(7) D-Fructose 6-phosphate + D-Glyceraldehyde 3-phosphate <=> D-Erythrose 4-phosphate + D-Xylulose 5-phosphate. Reaction R01067 (Tktl2, Tktl1, Tkt), as in step 1 of reaction sequence 2.
(8) D-Erythrose 4-phosphate + Glycerone phosphate <=> Sedoheptulose 1,7-bisphosphate. Sedoheptulose 1,7-bisphosphate <=> Glycerone phosphate + D-Erythrose 4-phosphate (R01829, EC 4.1.2.13). Catalysed by fructose-bisphosphate aldolase, class I: Aldoc, Aldob, Aldoa.
(9) From the product of step 7: D-Erythrose 4-phosphate + D-Fructose 6-phosphate <=> Sedoheptulose 7-phosphate + D-Glyceraldehyde 3-phosphate. Reaction R08575 (Taldo1), as in step 2 of reaction sequence 2.
(10) From the product of step 8: Sedoheptulose 1,7-bisphosphate <=> Sedoheptulose 7-phosphate. Reaction R01845.
(11) Sedoheptulose 7-phosphate + D-Glyceraldehyde 3-phosphate <=> D-Ribose 5-phosphate + D-Xylulose 5-phosphate. Reaction R01641 (Tktl2, Tktl1, Tkt), as in step 3 of reaction sequence 2.
(12) D-Ribose 5-phosphate <=> D-Ribulose 5-phosphate. Reaction R01056 (Rpia), as in step 5 of reaction sequence 2.
(13) From the product of step 11: D-Xylulose 5-phosphate <=> D-Ribulose 5-phosphate. Reaction R01529.
(14) D-Ribulose 5-phosphate <=> D-Ribulose 1,5-bisphosphate. Reaction R01523.

[Further reactions]
- Acetyl-CoA <=> Malonyl-CoA. ATP + Acetyl-CoA + HCO3- <=> ADP + Orthophosphate + Malonyl-CoA (R00742, EC 6.4.1.2). Catalysed by acetyl-CoA carboxylase / biotin carboxylase 2: Acacb (102908300); acetyl-CoA carboxylase / biotin carboxylase 1: Acaca (102914038).
- 3-Hydroxypropionyl-CoA <=> Propenoyl-CoA. 3-Hydroxypropionyl-CoA <=> Propenoyl-CoA + H2O (R03045, EC 4.2.1.17). Catalysed by enoyl-CoA hydratase: Echs1 (102918810); enoyl-CoA hydratase / 3-hydroxyacyl-CoA dehydrogenase / 3,2-trans-enoyl-CoA isomerase: Ehhadh (102908583); enoyl-CoA hydratase / long-chain 3-hydroxyacyl-CoA dehydrogenase: Hadha (102911658).
- Propanoyl-CoA <=> (S)-Methylmalonyl-CoA. ATP + Propanoyl-CoA + HCO3- <=> ADP + Orthophosphate + (S)-Methylmalonyl-CoA (R01859, EC 6.4.1.3). Catalysed by propionyl-CoA carboxylase alpha subunit: Pcca (102907027); propionyl-CoA carboxylase beta subunit: Pccb (102917404).
- (R)-Methylmalonyl-CoA <=> Succinyl-CoA (R00833, EC 5.4.99.2). Catalysed by methylmalonyl-CoA mutase: Mmut (102927616).
- Succinate <=> Fumarate. Quinone + Succinate <=> Hydroquinone + Fumarate (R02164, EC 1.3.5.1). Catalysed by succinate dehydrogenase (ubiquinone) flavoprotein subunit: Sdha (102908590); succinate dehydrogenase (ubiquinone) iron-sulfur subunit: Sdhb (102915646); succinate dehydrogenase (ubiquinone) cytochrome b560 subunit: Sdhc (102922199); succinate dehydrogenase (ubiquinone) membrane anchor subunit: Sdhd (102909133).
- Fumarate <=> (S)-Malate. (S)-Malate <=> Fumarate + H2O (R01082, EC 4.2.1.2). Catalysed by fumarate hydratase, class II: Fh (102909982).
- Crotonoyl-CoA <=> (S)-3-Hydroxybutanoyl-CoA. (S)-3-Hydroxybutanoyl-CoA <=> Crotonoyl-CoA + H2O (R03026, EC 4.2.1.17). Catalysed by enoyl-CoA hydratase: Echs1; enoyl-CoA hydratase / 3-hydroxyacyl-CoA dehydrogenase / 3,2-trans-enoyl-CoA isomerase: Ehhadh; enoyl-CoA hydratase / long-chain 3-hydroxyacyl-CoA dehydrogenase: Hadha.
- (S)-3-Hydroxybutanoyl-CoA <=> Acetoacetyl-CoA. (S)-3-Hydroxybutanoyl-CoA + NAD+ <=> Acetoacetyl-CoA + NADH + H+ (R01975, EC 1.1.1.35). Catalysed by 3-hydroxyacyl-CoA dehydrogenase: Hadh (102905727); enoyl-CoA hydratase / 3-hydroxyacyl-CoA dehydrogenase / 3,2-trans-enoyl-CoA isomerase: Ehhadh.
- Acetoacetyl-CoA <=> Acetyl-CoA. 2 Acetyl-CoA <=> CoA + Acetoacetyl-CoA (R00238, EC 2.3.1.9). Catalysed by acetyl-CoA C-acetyltransferase: Acat1 (102925324).
- Pyruvate <=> Oxaloacetate. ATP + Pyruvate + HCO3- <=> ADP + Orthophosphate + Oxaloacetate (R00344, EC 6.4.1.1). Catalysed by pyruvate carboxylase: Pc (102916950).
- Oxaloacetate <=> (S)-Malate. (S)-Malate + NAD+ <=> Oxaloacetate + NADH + H+ (R00342, EC 1.1.1.37). Catalysed by malate dehydrogenase: Mdh1 (102921306); malate dehydrogenase: Mdh2 (102914576).
- 2-Oxoglutarate <=> Isocitrate. Isocitrate + NADP+ <=> 2-Oxoglutarate + CO2 + NADPH + H+ (R00267, EC 1.1.1.42). Catalysed by isocitrate dehydrogenase: Idh1 (102904317), Idh2 (102916756).
- Isocitrate <=> cis-Aconitate. Isocitrate <=> cis-Aconitate + H2O (R01900, EC 4.2.1.3). Catalysed by aconitate hydratase: Aco2 (102906616), Aco1 (102916167).
- cis-Aconitate <=> Citrate. Citrate <=> cis-Aconitate + H2O (R01325, EC 4.2.1.3). Catalysed by aconitate hydratase: Aco2, Aco1.
- Citrate <=> Acetyl-CoA. ATP + Citrate + CoA <=> ADP + Orthophosphate + Acetyl-CoA + Oxaloacetate (R00352, EC 2.3.3.8). Catalysed by ATP citrate (pro-S)-lyase: Acly (102923050).
- Oxaloacetate + Acetyl-CoA <=> Citrate. Citrate + CoA <=> Acetyl-CoA + H2O + Oxaloacetate (R00351, EC 2.3.3.1). Catalysed by citrate synthase: Cs (102920962).
- Isocitrate <=> Oxalosuccinate. Isocitrate + NADP+ <=> Oxalosuccinate + NADPH + H+ (R01899, EC 1.1.1.42). Catalysed by isocitrate dehydrogenase: Idh1, Idh2.
- Oxalosuccinate <=> 2-Oxoglutarate. Oxalosuccinate <=> 2-Oxoglutarate + CO2 (R00268, EC 1.1.1.42). Catalysed by isocitrate dehydrogenase: Idh1, Idh2.
- 2-Oxoglutarate <=> L-Glutamate. L-Glutamate + NADP+ + H2O <=> 2-Oxoglutarate + Ammonia + NADPH + H+ (R00248, EC 1.4.1.3). Catalysed by glutamate dehydrogenase (NAD(P)+): Glud1 (102904636).
- Glutaryl-CoA <=> Crotonoyl-CoA. Glutaryl-CoA + Electron-transferring flavoprotein <=> Crotonoyl-CoA + Reduced electron-transferring flavoprotein + CO2 (R02488, EC 1.3.8.6). Catalysed by glutaryl-CoA dehydrogenase: Gcdh (102903391).
- L-2-Aminoadipate <=> 2-Oxoadipate. L-2-Aminoadipate + 2-Oxoglutarate <=> 2-Oxoadipate + L-Glutamate (R01939, EC 2.6.1.39). Catalysed by kynurenine/2-aminoadipate aminotransferase: Aadat (102924174).
- Glycine <=> L-Serine. 5,10-Methylenetetrahydrofolate + Glycine + H2O <=> Tetrahydrofolate + L-Serine (R00945, EC 2.1.2.1). Catalysed by glycine hydroxymethyltransferase: Shmt1 (102912836), Shmt2 (102920590).
- L-Serine <=> Hydroxypyruvate. L-Serine + Glyoxylate <=> Hydroxypyruvate + Glycine (R00588, EC 2.6.1.45). Catalysed by alanine-glyoxylate transaminase / serine-glyoxylate transaminase / serine-pyruvate transaminase: Agxt (102920970).
- Hydroxypyruvate <=> D-Glycerate. D-Glycerate + NAD+ <=> Hydroxypyruvate + NADH + H+ (R01388, EC 1.1.1.81). Catalysed by glyoxylate/hydroxypyruvate reductase: Grhpr (102927143).
- D-Glycerate <=> 2-Phospho-D-glycerate. D-Glycerate + ATP <=> 2-Phospho-D-glycerate + ADP (R08572, EC 2.7.1.165). Catalysed by glycerate 2-kinase: Glyctk (102909454).
- 2-Phospho-D-glycerate <=> Phosphoenolpyruvate. 2-Phospho-D-glycerate <=> Phosphoenolpyruvate + H2O (R00658, EC 4.2.1.11). Catalysed by enolase 1/2/3: Eno3 (102907500), Eno2 (102923255).
- 5-Carboxy-2-pentenoyl-CoA <=> (3S)-3-Hydroxyadipyl-CoA. 5-Carboxy-2-pentenoyl-CoA + H2O <=> (3S)-3-Hydroxyadipyl-CoA (R06942, EC 4.2.1.17). Catalysed by enoyl-CoA hydratase: Echs1; enoyl-CoA hydratase / 3-hydroxyacyl-CoA dehydrogenase / 3,2-trans-enoyl-CoA isomerase: Ehhadh; enoyl-CoA hydratase / long-chain 3-hydroxyacyl-CoA dehydrogenase: Hadha.
- (3S)-3-Hydroxyadipyl-CoA <=> 3-Oxoadipyl-CoA. (3S)-3-Hydroxyadipyl-CoA + NAD+ <=> 3-Oxoadipyl-CoA + NADH + H+ (R06941, EC 1.1.1.35). Catalysed by 3-hydroxyacyl-CoA dehydrogenase: Hadh; enoyl-CoA hydratase / 3-hydroxyacyl-CoA dehydrogenase / 3,2-trans-enoyl-CoA isomerase: Ehhadh.
- Oxaloacetate <=> L-Aspartate. L-Aspartate + 2-Oxoglutarate <=> Oxaloacetate + L-Glutamate (R00355, EC 2.6.1.1). Catalysed by aspartate aminotransferase, cytoplasmic: Got1 (102908390), Got1l1 (102925857); aspartate aminotransferase, mitochondrial: Got2 (102907019).
- Pyruvate <=> L-Alanine. L-Alanine + 2-Oxoglutarate <=> Pyruvate + L-Glutamate (R00258, EC 2.6.1.2). Catalysed by alanine transaminase: Gpt2 (102908822), Gpt (102923959).
- Acetate <=> Acetyl-CoA. ATP + Acetate + CoA <=> AMP + Diphosphate + Acetyl-CoA (R00235, EC 6.2.1.1). Catalysed by acetyl-CoA synthetase: Acss1 (102907864), Acss2 (102915498).
- (2R)-3-Sulfolactate <=> 3-Sulfopyruvate. (2R)-3-Sulfolactate + NAD+ <=> 3-Sulfopyruvate + NADH + H+ (R07136, EC 1.1.1.37). Catalysed by malate dehydrogenase: Mdh1; malate dehydrogenase: Mdh2.
- 3-Oxopropanoate <=> Acetyl-CoA. 3-Oxopropanoate + CoA + NAD+ <=> Acetyl-CoA + CO2 + NADH + H+ (R00705, EC 1.2.1.18, 1.2.1.27). Catalysed by malonate-semialdehyde dehydrogenase (acetylating) / methylmalonate-semialdehyde dehydrogenase: Aldh6a1 (102926931).
- 3-Oxopropanoate <=> Acetyl-CoA. 3-Oxopropanoate + CoA + NADP+ <=> Acetyl-CoA + CO2 + NADPH + H+ (R00706, EC 1.2.1.18). Catalysed by malonate-semialdehyde dehydrogenase (acetylating) / methylmalonate-semialdehyde dehydrogenase: Aldh6a1.
- Glycerone <=> Glycerone phosphate. ATP + Glycerone <=> ADP + Glycerone phosphate (R01011, EC 2.7.1.29). Catalysed by triose/dihydroxyacetone kinase / FAD-AMP lyase (cyclizing): Tkfc (102922835).
- D-Fructose 6-phosphate <=> D-Fructose 1,6-bisphosphate. ATP + D-Fructose 6-phosphate <=> ADP + D-Fructose 1,6-bisphosphate (R00756, EC 2.7.1.11). Catalysed by 6-phosphofructokinase 1: Pfkm (102906169), Pfkl (102917057), Pfkp (102917266).
- Acetaldehyde <=> Acetate. Acetaldehyde + NAD+ + H2O <=> Acetate + NADH + H+ (R00710, EC 1.2.1.3). Catalysed by aldehyde dehydrogenase (NAD+): Aldh3a2 (102908721), Aldh2 (102922105), Aldh1b1 (102924712); aldehyde dehydrogenase family 9 member A1: Aldh9a1 (102913414); aldehyde dehydrogenase family 7 member A1: Aldh7a1 (102923309).
- Ethylene oxide <=> Ethylene glycol. Ethylene oxide + H2O <=> Ethylene glycol (R05842, EC 3.3.2.10). Catalysed by soluble epoxide hydrolase / lipid-phosphate phosphatase: Ephx2 (102903237).
- Glycolate <=> Glyoxylate. Glycolate + NADP+ <=> Glyoxylate + NADPH + H+ (R00465, EC 1.1.1.79). Catalysed by glyoxylate/hydroxypyruvate reductase: Grhpr.
- Glycolate <=> Glyoxylate. Glycolate + Oxygen <=> Glyoxylate + Hydrogen peroxide (R00475, EC 1.1.3.15). Catalysed by (S)-2-hydroxy-acid oxidase: Hao1 (102922787), 143273932.
- Succinate <=> Succinyl-CoA. ITP + Succinate + CoA <=> IDP + Orthophosphate + Succinyl-CoA (R00727, EC 6.2.1.4). Catalysed by succinyl-CoA synthetase alpha subunit: Suclg1 (102908895); succinyl-CoA synthetase beta subunit: Suclg2 (102906662), Sucla2 (102924492).
- Fumarate + Acetoacetate <=> 4-Fumarylacetoacetate. Acetoacetate + Fumarate <=> 4-Fumarylacetoacetate + H2O (R01364, EC 3.7.1.2). Catalysed by fumarylacetoacetase: Fah (102923747).
- Pyruvate <=> Phosphoenolpyruvate. ATP + Pyruvate <=> ADP + Phosphoenolpyruvate (R00200, EC 2.7.1.40). Catalysed by pyruvate kinase: Pkm (102920583).
- Pyruvate <=> Acetyl-CoA. Pyruvate + CoA + NAD+ <=> Acetyl-CoA + CO2 + NADH + H+ (R00209, EC 1.2.1.104). Catalysed by pyruvate dehydrogenase E1 component subunit alpha: Pdha2 (102910053), Pdha1 (102928779); pyruvate dehydrogenase E1 component subunit beta: Pdhb (102920787); dihydrolipoyl dehydrogenase: Dld (102917577); pyruvate dehydrogenase E2 component (dihydrolipoyllysine-residue acetyltransferase): Dlat (102907701).
- Succinate semialdehyde <=> Succinate. Succinate semialdehyde + NAD+ + H2O <=> Succinate + NADH + H+ (R00713, EC 1.2.1.24). Catalysed by succinate-semialdehyde dehydrogenase: Aldh5a1 (102909686).
- Oxaloacetate <=> Phosphoenolpyruvate. GTP + Oxaloacetate <=> GDP + Phosphoenolpyruvate + CO2 (R00431, EC 4.1.1.32). Catalysed by phosphoenolpyruvate carboxykinase (GTP): Pck1 (102928530).
- Oxaloacetate <=> Phosphoenolpyruvate. ITP + Oxaloacetate <=> IDP + Phosphoenolpyruvate + CO2 (R00726, EC 4.1.1.32). Catalysed by phosphoenolpyruvate carboxykinase (GTP): Pck1.
- L-Glutamate <=> 2-Oxoglutarate. L-Glutamate + NAD+ + H2O <=> 2-Oxoglutarate + Ammonia + NADH + H+ (R00243, EC 1.4.1.3). Catalysed by glutamate dehydrogenase (NAD(P)+): Glud1.
- 2-Oxoglutarate <=> Succinyl-CoA. 2-Oxoglutarate + CoA + NAD+ <=> Succinyl-CoA + CO2 + NADH + H+ (R08549, EC 1.2.1.105). Catalysed by 2-oxoglutarate dehydrogenase E1 component: Ogdh (102903982), Ogdhl (102912547); dihydrolipoyl dehydrogenase: Dld; 2-oxoglutarate dehydrogenase E2 component (dihydrolipoamide succinyltransferase): Dlst (102921761).
- L-Glutamate <=> 4-Aminobutanoate. L-Glutamate <=> 4-Aminobutanoate + CO2 (R00261, EC 4.1.1.15). Catalysed by glutamate decarboxylase: Gad2 (102921469), Gad1 (102926878).
- 4-Aminobutanoate <=> Succinate semialdehyde. 4-Aminobutanoate + 2-Oxoglutarate <=> Succinate semialdehyde + L-Glutamate (R01648, EC 2.6.1.19). Catalysed by 4-aminobutyrate aminotransferase / (S)-3-amino-2-methylpropionate transaminase: Abat (102916037).
- L-Glutamate <=> L-Glutamyl-tRNA(Glu). tRNA(Glu) + L-Glutamate + ATP <=> L-Glutamyl-tRNA(Glu) + Diphosphate + AMP (R05578, EC 6.1.1.17). Catalysed by glutamyl-tRNA synthetase: Ears2 (102928134); bifunctional glutamyl/prolyl-tRNA synthetase: Eprs1 (102911866).
- 5-Aminolevulinate <=> Porphobilinogen. 2 5-Aminolevulinate <=> Porphobilinogen + 2 H2O (R00036, EC 4.2.1.24). Catalysed by porphobilinogen synthase: Alad (102919390).
- Porphobilinogen <=> Hydroxymethylbilane. 4 Porphobilinogen + H2O <=> Hydroxymethylbilane + 4 Ammonia (R00084, EC 2.5.1.61). Catalysed by hydroxymethylbilane synthase: Hmbs (102913872).
- Hydroxymethylbilane <=> Uroporphyrinogen III. Hydroxymethylbilane <=> Uroporphyrinogen III + H2O (R03165, EC 4.2.1.75). Catalysed by uroporphyrinogen-III synthase: Uros (102903086).
- Isocitrate <=> 2-Oxoglutarate. Isocitrate + NAD+ <=> 2-Oxoglutarate + CO2 + NADH + H+ (R00709, EC 1.1.1.41). Catalysed by isocitrate dehydrogenase (NAD+): Idh3g (102903655), 102915808, Idh3a (102924695), Idh3b (102927037).
- D-Ribose 5-phosphate <=> 5-Phospho-alpha-D-ribose 1-diphosphate. ATP + D-Ribose 5-phosphate <=> AMP + 5-Phospho-alpha-D-ribose 1-diphosphate (R01049, EC 2.7.6.1). Catalysed by ribose-phosphate pyrophosphokinase: Prps2 (102908933), Prps1 (102914883), Prps1l1 (107402079).
- L-Pipecolate <=> (S)-2,3,4,5-Tetrahydropyridine-2-carboxylate. L-Pipecolate + Oxygen <=> (S)-2,3,4,5-Tetrahydropyridine-2-carboxylate + Hydrogen peroxide (R02204, EC 1.5.3.7). Catalysed by sarcosine oxidase / L-pipecolate oxidase: Pipox (102924420).
- L-2-Aminoadipate 6-semialdehyde <=> L-2-Aminoadipate. L-2-Aminoadipate 6-semialdehyde + NAD+ + H2O <=> L-2-Aminoadipate + NADH + H+ (R03102, EC 1.2.1.31). Catalysed by aldehyde dehydrogenase family 7 member A1: Aldh7a1.
- L-2-Aminoadipate 6-semialdehyde <=> L-2-Aminoadipate. L-2-Aminoadipate 6-semialdehyde + NADP+ + H2O <=> L-2-Aminoadipate + NADPH + H+ (R03103, EC 1.2.1.31). Catalysed by aldehyde dehydrogenase family 7 member A1: Aldh7a1.
- L-Serine <=> 5,10-Methylenetetrahydromethanopterin. L-Serine + 5,6,7,8-Tetrahydromethanopterin <=> 5,10-Methylenetetrahydromethanopterin + Glycine + H2O (R09099, EC 2.1.2.1). Catalysed by glycine hydroxymethyltransferase: Shmt1, Shmt2.
- 2-Phospho-D-glycerate <=> 3-Phospho-D-glycerate (R01518, EC 5.4.2.11). Catalysed by 2,3-bisphosphoglycerate-dependent phosphoglycerate mutase: Pgam1 (102915716), Pgam2 (102925444); bisphosphoglycerate/phosphoglycerate mutase: Bpgm (102915612).
- alpha-D-Glucose 6-phosphate <=> beta-D-Fructose 6-phosphate (R02740, EC 5.3.1.9). Catalysed by glucose-6-phosphate isomerase: Gpi.
- Homogentisate <=> 4-Maleylacetoacetate. Homogentisate + Oxygen <=> 4-Maleylacetoacetate (R02519, EC 1.13.11.5). Catalysed by homogentisate 1,2-dioxygenase: Hgd (102911557).
- 4-Maleylacetoacetate <=> 4-Fumarylacetoacetate (R03181, EC 5.2.1.2). Catalysed by maleylacetoacetate isomerase: Gstz1 (102921283).
- 3-Fumarylpyruvate <=> Fumarate + Pyruvate. 3-Fumarylpyruvate + H2O <=> Fumarate + Pyruvate (R01085, EC 3.7.1.5). Catalysed by acylpyruvate hydrolase: Fahd1 (102920670).
- S-(Hydroxymethyl)glutathione <=> S-Formylglutathione. S-(Hydroxymethyl)glutathione + NAD+ <=> S-Formylglutathione + NADH + H+ (R06983, EC 1.1.1.284). Catalysed by S-(hydroxymethyl)glutathione dehydrogenase / alcohol dehydrogenase: 102917102.
- S-Formylglutathione <=> Formate. S-Formylglutathione + H2O <=> Formate + Glutathione (R00527, EC 3.1.2.12). Catalysed by S-formylglutathione hydrolase: Esd (102926336).
- 5-Methyltetrahydrofolate <=> 5,10-Methylenetetrahydrofolate. 5-Methyltetrahydrofolate + NADP+ <=> 5,10-Methylenetetrahydrofolate + NADPH + H+ (R01224, EC 1.5.1.53). Catalysed by methylenetetrahydrofolate reductase (NADPH): Mthfr (102904692).
- D-Gluconic acid <=> 6-Phospho-D-gluconate. ATP + D-Gluconic acid <=> ADP + 6-Phospho-D-gluconate (R01737, EC 2.7.1.12). Catalysed by gluconokinase: Idnk (102921422).
- Xanthine <=> Urate. Xanthine + NAD+ + H2O <=> Urate + NADH + H+ (R02103, EC 1.17.1.4). Catalysed by xanthine dehydrogenase/oxidase: Xdh (102915304).
- Urate <=> 5-Hydroxyisourate. Urate + Oxygen + H2O <=> 5-Hydroxyisourate + Hydrogen peroxide (R02106, EC 1.7.3.3). Catalysed by urate oxidase: 102912690.
- 5-Hydroxyisourate <=> 5-Hydroxy-2-oxo-4-ureido-2,5-dihydro-1H-imidazole-5-carboxylate. 5-Hydroxyisourate + H2O <=> 5-Hydroxy-2-oxo-4-ureido-2,5-dihydro-1H-imidazole-5-carboxylate (R06601, EC 3.5.2.17). Catalysed by 5-hydroxyisourate hydrolase: 102924845.
- Allantoate <=> (S)-Ureidoglycolate + Urea. Allantoate + H2O <=> (S)-Ureidoglycolate + Urea (R02422, EC 3.5.3.4). Catalysed by allantoicase: Allc (102909629).
- Ammonia <=> L-Glutamine. ATP + L-Glutamate + Ammonia <=> ADP + Orthophosphate + L-Glutamine (R00253, EC 6.3.1.2). Catalysed by glutamine synthetase: Glul (102910566).
- 1,3,7-Trimethyluric acid <=> 3,6,8-Trimethylallantoin. 1,3,7-Trimethyluric acid + Oxygen + 2 H2O <=> 3,6,8-Trimethylallantoin + CO2 + Hydrogen peroxide (R07981, EC 1.7.3.3). Catalysed by urate oxidase: 102912690.
- 3'-Phosphoadenylyl sulfate <=> Adenylyl sulfate. 3'-Phosphoadenylyl sulfate + H2O <=> Adenylyl sulfate + Orthophosphate (R00508, EC 3.1.3.7). Catalysed by 3'(2'), 5'-bisphosphate nucleotidase: Bpnt1 (102925438); Golgi-resident PAP phosphatase: Bpnt2 (102917397).
- Sulfite <=> Sulfate. Sulfite + Oxygen + H2O <=> Sulfate + Hydrogen peroxide (R00533, EC 1.8.3.1). Catalysed by sulfite oxidase: Suox (102907156).
- Hydrogen sulfide <=> S-Sulfanylglutathione. Hydrogen sulfide + Glutathione + Quinone <=> S-Sulfanylglutathione + Hydroquinone (R11929, EC 1.8.5.8). Catalysed by eukaryotic sulfide quinone oxidoreductase: Sqor (102920226).
- S-Sulfanylglutathione <=> Sulfite. S-Sulfanylglutathione + Oxygen + H2O <=> Glutathione + Sulfite (R08678, EC 1.13.11.18). Catalysed by sulfur dioxygenase: Ethe1 (102927681).
- Methanethiol <=> Hydrogen sulfide. Methanethiol + Oxygen + H2O <=> Hydrogen sulfide + Formaldehyde + Hydrogen peroxide (R01851, EC 1.8.3.4). Catalysed by methanethiol oxidase: Selenbp1 (102909252).
- Thiosulfate <=> Sulfite. Thiosulfate + Cyanide ion <=> Sulfite + Thiocyanate (R01931, EC 2.8.1.1). Catalysed by thiosulfate/3-mercaptopyruvate sulfurtransferase: Tst (102909078), Mpst (102909389).
- Carbamoyl phosphate <=> Ammonia + CO2. 2 ATP + Ammonia + CO2 + H2O <=> 2 ADP + Orthophosphate + Carbamoyl phosphate (R00149, EC 6.3.4.16). Catalysed by carbamoyl-phosphate synthase (ammonia): Cps1 (102925968).
- D-Glucose 1-phosphate <=> UDP-glucose. UTP + D-Glucose 1-phosphate <=> Diphosphate + UDP-glucose (R00289, EC 2.7.7.9). Catalysed by UTP--glucose-1-phosphate uridylyltransferase: Ugp2 (102921602).
- UDP-glucose <=> UDP-glucuronate. UDP-glucose + H2O + 2 NAD+ <=> UDP-glucuronate + 2 NADH + 2 H+ (R00286, EC 1.1.1.22). Catalysed by UDPglucose 6-dehydrogenase: Ugdh (102908102).
- O-Phospho-L-serine <=> L-Serine. O-Phospho-L-serine + H2O <=> L-Serine + Orthophosphate (R00582, EC 3.1.3.3). Catalysed by phosphoserine phosphatase: Psph (102913342).
- Ethanol <=> Acetaldehyde. Ethanol + NADP+ <=> Acetaldehyde + NADPH + H+ (R00746, EC 1.1.1.2). Catalysed by alcohol dehydrogenase (NADP+): Akr1a1 (102921661).
- Ethanol <=> Acetaldehyde. Ethanol + NAD+ <=> Acetaldehyde + NADH + H+ (R00754, EC 1.1.1.1). Catalysed by S-(hydroxymethyl)glutathione dehydrogenase / alcohol dehydrogenase: 102917102.
- D-Fructose <=> D-Fructose 1-phosphate. ATP + D-Fructose <=> ADP + D-Fructose 1-phosphate (R00866, EC 2.7.1.3). Catalysed by ketohexokinase: Khk (102927898).
- D-Fructose 1-phosphate <=> Glycerone phosphate. D-Fructose 1-phosphate <=> Glycerone phosphate + D-Glyceraldehyde (R02568, EC 4.1.2.13). Catalysed by fructose-bisphosphate aldolase, class I: Aldoc, Aldob, Aldoa.
- alpha-D-Glucose <=> beta-D-Glucose (R01602, EC 5.1.3.3). Catalysed by aldose 1-epimerase: Galm (102927450).
- D-Glucono-1,5-lactone <=> D-Gluconic acid. D-Glucono-1,5-lactone + H2O <=> D-Gluconic acid (R01519, EC 3.1.1.17). Catalysed by gluconolactonase: Rgn (102903353).
- beta-D-Glucose <=> beta-D-Glucose 6-phosphate. ATP + beta-D-Glucose <=> ADP + beta-D-Glucose 6-phosphate (R01600, EC 2.7.1.1, 2.7.1.2). Catalysed by hexokinase: Hk2 (102903083), Hk3 (102912748), Hk1 (102925020), Hkdc1 (102925749); glucokinase: Gck (102926975).
- beta-D-Glucose <=> beta-D-Glucose 6-phosphate. beta-D-Glucose + ADP <=> beta-D-Glucose 6-phosphate + AMP (R09086, EC 2.7.1.147). Catalysed by ADP-dependent glucokinase: Adpgk (102924694).
- alpha-D-Glucose <=> alpha-D-Glucose 6-phosphate. ATP + alpha-D-Glucose <=> ADP + alpha-D-Glucose 6-phosphate (R01786, EC 2.7.1.1, 2.7.1.2). Catalysed by hexokinase: Hk2, Hk3, Hk1, Hkdc1; glucokinase: Gck.
- alpha-D-Glucose <=> alpha-D-Glucose 6-phosphate. alpha-D-Glucose + ADP <=> alpha-D-Glucose 6-phosphate + AMP (R09085, EC 2.7.1.147). Catalysed by ADP-dependent glucokinase: Adpgk.
- D-Glucose 1-phosphate <=> alpha-D-Glucose 6-phosphate (R00959, EC 5.4.2.2). Catalysed by phosphoglucomutase: Pgm1 (102908939); phosphoglucomutase / phosphopentomutase: Pgm2 (102904314).
- Butanoyl-CoA <=> Crotonoyl-CoA. Butanoyl-CoA + FAD <=> FADH2 + Crotonoyl-CoA (R01175, EC 1.3.8.1). Catalysed by butyryl-CoA dehydrogenase: Acads (102907913).
- Benzoyl phosphate <=> Benzoate. Benzoyl phosphate + H2O <=> Benzoate + Orthophosphate (R01421, EC 3.6.1.7). Catalysed by acylphosphatase: Acyp2 (102904908), Acyp1 (102919708).
- Pyridoxamine <=> Pyridoxal. Pyridoxamine + H2O + Oxygen <=> Pyridoxal + Ammonia + Hydrogen peroxide (R01710, EC 1.4.3.5). Catalysed by pyridoxamine 5'-phosphate oxidase: Pnpo (102924182).
- Pyridoxine <=> Pyridoxal. Pyridoxine + Oxygen <=> Pyridoxal + Hydrogen peroxide (R01711, EC 1.4.3.5). Catalysed by pyridoxamine 5'-phosphate oxidase: Pnpo.
- L-Threonine <=> Glycine. L-Threonine <=> Glycine + Acetaldehyde (R00751, EC 4.1.2.48). Catalysed by threonine aldolase: 102905936.
- epsilon-Caprolactone <=> 6-Hydroxyhexanoic acid. epsilon-Caprolactone + H2O <=> 6-Hydroxyhexanoic acid (R03751, EC 3.1.1.17). Catalysed by gluconolactonase: Rgn.
- 6-Hydroxyhexanoic acid <=> Adipate semialdehyde. 6-Hydroxyhexanoic acid + NADP+ <=> Adipate semialdehyde + NADPH + H+ (R05231, EC 1.1.1.2). Catalysed by alcohol dehydrogenase (NADP+): Akr1a1.
- 3-Hydroxy-3-(4-methylpent-3-en-1-yl)glutaryl-CoA <=> 7-Methyl-3-oxo-6-octenoyl-CoA. 3-Hydroxy-3-(4-methylpent-3-en-1-yl)glutaryl-CoA <=> 7-Methyl-3-oxo-6-octenoyl-CoA + Acetate (R08090, EC 4.1.3.4). Catalysed by hydroxymethylglutaryl-CoA lyase: Hmgcll1 (102911246), Hmgcl (102914337).
- 3-Hydroxy-5-methylhex-4-enoyl-CoA <=> 5-Methyl-3-oxo-4-hexenoyl-CoA. 3-Hydroxy-5-methylhex-4-enoyl-CoA + NAD+ <=> 5-Methyl-3-oxo-4-hexenoyl-CoA + NADH + H+ (R08094, EC 1.1.1.35). Catalysed by 3-hydroxyacyl-CoA dehydrogenase: Hadh.
- O-Phospho-L-serine <=> 3-Phosphonooxypyruvate. O-Phospho-L-serine + 2-Oxoglutarate <=> 3-Phosphonooxypyruvate + L-Glutamate (R04173, EC 2.6.1.52). Catalysed by phosphoserine aminotransferase: Psat1 (102908812).
- Protoanemonin <=> cis-Acetylacrylate. Protoanemonin + H2O <=> cis-Acetylacrylate (R05510, EC 3.1.1.45). Catalysed by carboxymethylenebutenolidase: Cmbl (102905999).
- cis-4-Carboxymethylenebut-2-en-4-olide <=> 2-Maleylacetate. cis-4-Carboxymethylenebut-2-en-4-olide + H2O <=> 2-Maleylacetate (R03893, EC 3.1.1.45). Catalysed by carboxymethylenebutenolidase: Cmbl.
- Chloroacetaldehyde <=> Chloroacetic acid. Chloroacetaldehyde + NAD+ + H2O <=> Chloroacetic acid + NADH + H+ (R05286, EC 1.2.1.3). Catalysed by aldehyde dehydrogenase (NAD+): Aldh3a2, Aldh2, Aldh1b1.
- trans-3-Chloro-2-propene-1-ol <=> trans-3-Chloroallyl aldehyde. trans-3-Chloro-2-propene-1-ol + NAD+ <=> trans-3-Chloroallyl aldehyde + NADH + H+ (R05233, EC 1.1.1.1). Catalysed by S-(hydroxymethyl)glutathione dehydrogenase / alcohol dehydrogenase: 102917102.
- trans-3-Chloroallyl aldehyde <=> trans-3-Chloroacrylic acid. trans-3-Chloroallyl aldehyde + H2O <=> trans-3-Chloroacrylic acid + 2 H+ (R05237, EC 1.2.1.3). Catalysed by aldehyde dehydrogenase (NAD+): Aldh3a2, Aldh2, Aldh1b1.
- cis-3-Chloro-2-propene-1-ol <=> cis-3-Chloroallyl aldehyde. cis-3-Chloro-2-propene-1-ol + NAD+ <=> cis-3-Chloroallyl aldehyde + NADH + H+ (R05234, EC 1.1.1.1). Catalysed by S-(hydroxymethyl)glutathione dehydrogenase / alcohol dehydrogenase: 102917102.
- cis-3-Chloroallyl aldehyde <=> cis-3-Chloroacrylic acid. cis-3-Chloroallyl aldehyde + H2O <=> cis-3-Chloroacrylic acid + 2 H+ (R05238, EC 1.2.1.3). Catalysed by aldehyde dehydrogenase (NAD+): Aldh3a2, Aldh2, Aldh1b1.
- cis-2-Chloro-4-carboxymethylenebut-2-en-1,4-olide <=> 2-Chloromaleylacetate. cis-2-Chloro-4-carboxymethylenebut-2-en-1,4-olide + H2O <=> 2-Chloromaleylacetate (R05511, EC 3.1.1.45). Catalysed by carboxymethylenebutenolidase: Cmbl.
- trans-4-Carboxymethylenebut-2-en-4-olide <=> 2-Maleylacetate. trans-4-Carboxymethylenebut-2-en-4-olide + H2O <=> 2-Maleylacetate (R06838, EC 3.1.1.45). Catalysed by carboxymethylenebutenolidase: Cmbl.
- 2,5-Dichloro-carboxymethylenebut-2-en-4-olide <=> 2,5-Dichloro-4-oxohex-2-enedioate. 2,5-Dichloro-carboxymethylenebut-2-en-4-olide + H2O <=> 2,5-Dichloro-4-oxohex-2-enedioate (R06835, EC 3.1.1.45). Catalysed by carboxymethylenebutenolidase: Cmbl.
- 1-Hydroxymethylnaphthalene <=> 1-Naphthaldehyde. 1-Hydroxymethylnaphthalene + NAD+ <=> 1-Naphthaldehyde + NADH + H+ (R06917, EC 1.1.1.1). Catalysed by S-(hydroxymethyl)glutathione dehydrogenase / alcohol dehydrogenase: 102917102.
- (2-Naphthyl)methanol <=> 2-Naphthaldehyde. (2-Naphthyl)methanol + NAD+ <=> 2-Naphthaldehyde + NADH + H+ (R06927, EC 1.1.1.1). Catalysed by S-(hydroxymethyl)glutathione dehydrogenase / alcohol dehydrogenase: 102917102.
- 5-Fluoromuconolactone <=> 2-Maleylacetate. 5-Fluoromuconolactone + H2O <=> 2-Maleylacetate + Hydrofluoric acid (R08120, EC 3.1.1.45). Catalysed by carboxymethylenebutenolidase: Cmbl.
- 4-Fluoromuconolactone <=> 2-Maleylacetate. 4-Fluoromuconolactone + H2O <=> 2-Maleylacetate + Hydrofluoric acid (R08121, EC 3.1.1.45). Catalysed by carboxymethylenebutenolidase: Cmbl.
- L-Fuconate <=> 2-Dehydro-3-deoxy-L-fuconate. L-Fuconate <=> 2-Dehydro-3-deoxy-L-fuconate + H2O (R03688, EC 4.2.1.68). Catalysed by L-fuconate dehydratase: Enosf1 (102911328).
- 2,3,5-Trichlorodienelactone <=> 2,3,5-Trichloromaleylacetate. 2,3,5-Trichlorodienelactone + H2O <=> 2,3,5-Trichloromaleylacetate (R09136, EC 3.1.1.45). Catalysed by carboxymethylenebutenolidase: Cmbl.
- 3-Chloro-2-methyldienelactone <=> 3-Chloro-2-methylmaleylacetate. 3-Chloro-2-methyldienelactone + H2O <=> 3-Chloro-2-methylmaleylacetate (R09220, EC 3.1.1.45). Catalysed by carboxymethylenebutenolidase: Cmbl.
- 2-Chloro-5-methyl-cis-dienelactone <=> 2-Chloro-5-methylmaleylacetate. 2-Chloro-5-methyl-cis-dienelactone + H2O <=> 2-Chloro-5-methylmaleylacetate (R09222, EC 3.1.1.45). Catalysed by carboxymethylenebutenolidase: Cmbl.

[Other genes on the map]
- Amacr (102905147): alpha-methylacyl-CoA racemase [K01796; EC 5.1.99.4]
- Fuom (102918096): L-fucose mutarotase [K02431; EC 5.1.3.29]

This pathway is Microbial metabolism in diverse environments - Peromyscus maniculatus bairdii (prairie deer mouse).
KEGG pathway pmav01120
Class: Pathway map

[Modules complete in this genome]
- Pentose phosphate pathway, oxidative phase, glucose-6P => ribulose-5P (M00006)
- Pentose phosphate pathway, non-oxidative phase, fructose-6P => ribose-5P (M00007)
